# Metabolic pathways - Haliotis rubra (blacklip abalone) (part 4 of 12)
KEGG pathway hrj01100
Organism: Haliotis rubra (blacklip abalone) (Eukaryotes > Animals > other Protostomes > Mollusks)
Genes are placed on KEGG's reference pathway by orthology. The organism may not use every step.

## Fatty acid biosynthesis, initiation (module M00082, complete in this genome)
3) From the substrate of step 1: Acetyl-CoA <=> Acetyl-[acyl-carrier protein]. Acetyl-CoA + Acyl-carrier protein <=> CoA + Acetyl-[acyl-carrier protein] (R01624, EC 2.3.1.85). Catalysed by fatty acid synthase, animal type: 124276718, 124282414.
4) Acetyl-[acyl-carrier protein] + Malonyl-[acyl-carrier protein] <=> Acetoacetyl-[acp]. Reaction R04355 (124276718, 124282414, 124253127), as in step 1 of module M00083.

## Triacylglycerol biosynthesis (module M00089, complete in this genome)
1) sn-Glycerol 3-phosphate <=> 1-Acyl-sn-glycerol 3-phosphate. sn-Glycerol 3-phosphate + Acyl-CoA <=> 1-Acyl-sn-glycerol 3-phosphate + CoA (R00851, EC 2.3.1.15). Catalysed by glycerol-3-phosphate O-acyltransferase 1/2: 124269505; glycerol-3-phosphate O-acyltransferase 3/4: 124258304.
2) 1-Acyl-sn-glycerol 3-phosphate <=> Phosphatidate. Phosphatidate + CoA <=> 1-Acyl-sn-glycerol 3-phosphate + Acyl-CoA (R02241, EC 2.3.1.51). Catalysed by lysophosphatidate acyltransferase: 124275844, 124275845, 124275846, 124275859; lysocardiolipin and lysophospholipid acyltransferase: 124289705; lysophospholipid acyltransferase 1/2: 124282617, 124282618; lysophosphatidic acid acyltransferase / lysophosphatidylinositol acyltransferase: 124258259; lysophosphatidiate acyltransferase: 124274500.
3) Phosphatidate <=> 1,2-Diacyl-sn-glycerol. Phosphatidate + H2O <=> 1,2-Diacyl-sn-glycerol + Orthophosphate (R02239, EC 3.1.3.4). Catalysed by phospholipid phosphatase: 124256183, 124256184, 124259585, 124260105, 124281800, 124281802, 124281803, 124292513; phosphatidate phosphatase LPIN: 124286265.
4) 1,2-Diacyl-sn-glycerol <=> Triacylglycerol. Triacylglycerol + CoA <=> 1,2-Diacyl-sn-glycerol + Acyl-CoA (R02251, EC 2.3.1.20). Catalysed by diacylglycerol O-acyltransferase 1: 124262929.

## UDP-GlcNAc biosynthesis, eukaryotes, Fru-6P => UDP-GlcNAc (module M00892, complete in this genome)
1) D-Fructose 6-phosphate <=> D-Glucosamine 6-phosphate. L-Glutamine + D-Fructose 6-phosphate <=> L-Glutamate + D-Glucosamine 6-phosphate (R00768, EC 2.6.1.16). Catalysed by glutamine---fructose-6-phosphate transaminase (isomerizing): 124291666.
2) D-Glucosamine 6-phosphate <=> N-Acetyl-D-glucosamine 6-phosphate. Acetyl-CoA + D-Glucosamine 6-phosphate <=> CoA + N-Acetyl-D-glucosamine 6-phosphate (R02058, EC 2.3.1.4). Catalysed by glucosamine-phosphate N-acetyltransferase: 124287373.
3) N-Acetyl-D-glucosamine 6-phosphate <=> N-Acetyl-alpha-D-glucosamine 1-phosphate (R08193, EC 5.4.2.3). Catalysed by phosphoacetylglucosamine mutase: 124253482.
4) N-Acetyl-alpha-D-glucosamine 1-phosphate <=> UDP-N-acetyl-alpha-D-glucosamine. UTP + N-Acetyl-alpha-D-glucosamine 1-phosphate <=> Diphosphate + UDP-N-acetyl-alpha-D-glucosamine (R00416, EC 2.7.7.23). Catalysed by UDP-N-acetylglucosamine/UDP-N-acetylgalactosamine diphosphorylase: 124270486.

## Proline metabolism (module M00972, complete in this genome)
1) L-Ornithine <=> L-Glutamate 5-semialdehyde. L-Ornithine + 2-Oxoglutarate <=> L-Glutamate 5-semialdehyde + L-Glutamate (R00667, EC 2.6.1.13). Catalysed by ornithine--oxo-acid transaminase: 124271064.
2) L-Glutamate 5-semialdehyde <=> (S)-1-Pyrroline-5-carboxylate. L-Glutamate 5-semialdehyde <=> (S)-1-Pyrroline-5-carboxylate + H2O (R03314). Non-enzymatic.
3) (S)-1-Pyrroline-5-carboxylate <=> L-Proline. L-Proline + NAD+ <=> (S)-1-Pyrroline-5-carboxylate + NADH + H+ (R01248, EC 1.5.1.2). Catalysed by pyrroline-5-carboxylate reductase: 124288465, 124288501. Alternatively: L-Proline + NADP+ <=> (S)-1-Pyrroline-5-carboxylate + NADPH + H+ (R01251, EC 1.5.1.2). Catalysed by pyrroline-5-carboxylate reductase: 124288465, 124288501.
4) L-Proline <=> (S)-1-Pyrroline-5-carboxylate. L-Proline + Quinone <=> (S)-1-Pyrroline-5-carboxylate + Hydroquinone (R01253, EC 1.5.5.2). Catalysed by proline dehydrogenase: 124283035.

## GPI-anchor remodeling (module M00983, complete in this genome)
1) C22970 <=> C22971. C22970 + H2O <=> C22971 + Hexadecanoic acid (R13398, EC 3.-.-.-). Catalysed by GPI inositol-deacylase: 124261427, 124269314.
2) C22971 <=> C22963. C22971 + H2O <=> C22963 + Ethanolamine phosphate (R13399, EC 3.1.-.-). Catalysed by ethanolamine phosphate phosphodiesterase: 124262494.
3) C22963 <=> C22964. C22963 + H2O <=> C22964 + Unsaturated fatty acid (R13394, EC 3.1.1.-). Catalysed by post-GPI attachment to proteins factor 3: 124276784.
4) C22964 <=> C22965. C22964 + Stearoyl-CoA <=> C22965 + CoA (R13396, EC 2.3.1.-). Catalysed by post-GPI attachment to proteins factor 2: 124276061, 124276063, 124276064.

## C19-Steroid hormone biosynthesis, pregnenolone => testosterone => dihydrotestosterone (module M00976, complete in this genome)
1) Pregnenolone <=> 17alpha-Hydroxypregnenolone. Pregnenolone + [Reduced NADPH---hemoprotein reductase] + Oxygen <=> 17alpha-Hydroxypregnenolone + [Oxidized NADPH---hemoprotein reductase] + H2O (R03783, EC 1.14.14.19). Catalysed by steroid 17alpha-monooxygenase / 17alpha-hydroxyprogesterone deacetylase: 124264060, 124275507.
2) 17alpha-Hydroxypregnenolone <=> Dehydroepiandrosterone. 17alpha-Hydroxypregnenolone + [Reduced NADPH---hemoprotein reductase] + Oxygen <=> Dehydroepiandrosterone + Acetate + [Oxidized NADPH---hemoprotein reductase] + H2O (R08517, EC 1.14.14.32). Catalysed by steroid 17alpha-monooxygenase / 17alpha-hydroxyprogesterone deacetylase: 124264060, 124275507.
3) Dehydroepiandrosterone <=> Androstenedione. Reaction R01837. No gene is listed for this step.
4) Androstenedione <=> Testosterone. Testosterone + NAD+ <=> Androstenedione + NADH + H+ (R01836, EC 1.1.1.239). Catalysed by 17beta-estradiol 17-dehydrogenase / all-trans-retinol dehydrogenase (NAD+) / 3alpha(17beta)-hydroxysteroid dehydrogenase (NAD+): 124278165; 17beta-estradiol 17-dehydrogenase / 3alpha(17beta)-hydroxysteroid dehydrogenase (NAD+) / 3-oxoacyl-[acyl-carrier protein] reductase alpha subunit: 124265840.
5) Testosterone <=> Dihydrotestosterone. Dihydrotestosterone + NADP+ <=> Testosterone + NADPH + H+ (R02497, EC 1.3.1.22). Catalysed by 3-oxo-5-alpha-steroid 4-dehydrogenase 3 / polyprenol reductase: 124262871.

## GABA (gamma-Aminobutyrate) shunt (module M00027, complete in this genome)
1) L-Glutamate <=> 4-Aminobutanoate. L-Glutamate <=> 4-Aminobutanoate + CO2 (R00261, EC 4.1.1.15). Catalysed by glutamate decarboxylase: 124288569.
2) 4-Aminobutanoate <=> Succinate semialdehyde. 4-Aminobutanoate + 2-Oxoglutarate <=> Succinate semialdehyde + L-Glutamate (R01648, EC 2.6.1.19). Catalysed by 4-aminobutyrate aminotransferase / (S)-3-amino-2-methylpropionate transaminase: 124261384.
3) Succinate semialdehyde <=> Succinate. Succinate semialdehyde + NAD+ + H2O <=> Succinate + NADH + H+ (R00713, EC 1.2.1.24). Catalysed by succinate-semialdehyde dehydrogenase: 124277500, 124277501.

## C10-C20 isoprenoid biosynthesis, non-plant eukaryotes (module M00367, complete in this genome)
1) Dimethylallyl diphosphate + Isopentenyl diphosphate <=> Geranyl diphosphate. Dimethylallyl diphosphate + Isopentenyl diphosphate <=> Diphosphate + Geranyl diphosphate (R01658, EC 2.5.1.1). Catalysed by farnesyl diphosphate synthase: 124282719; geranylgeranyl diphosphate synthase, type III: 124275076.
2) Geranyl diphosphate + Isopentenyl diphosphate <=> trans,trans-Farnesyl diphosphate. Geranyl diphosphate + Isopentenyl diphosphate <=> Diphosphate + trans,trans-Farnesyl diphosphate (R02003, EC 2.5.1.10). Catalysed by farnesyl diphosphate synthase: 124282719; geranylgeranyl diphosphate synthase, type III: 124275076.
3) trans,trans-Farnesyl diphosphate + Isopentenyl diphosphate <=> Geranylgeranyl diphosphate. trans,trans-Farnesyl diphosphate + Isopentenyl diphosphate <=> Diphosphate + Geranylgeranyl diphosphate (R02061, EC 2.5.1.29). Catalysed by geranylgeranyl diphosphate synthase, type III: 124275076.

## Inositol phosphate metabolism, Ins(1,3,4)P3 => phytate (module M00132, complete in this genome)
1) 1D-myo-Inositol 1,3,4-trisphosphate <=> 1D-myo-Inositol 1,3,4,6-tetrakisphosphate. ATP + 1D-myo-Inositol 1,3,4-trisphosphate <=> ADP + 1D-myo-Inositol 1,3,4,6-tetrakisphosphate (R03429, EC 2.7.1.159). Catalysed by inositol-1,3,4-trisphosphate 5/6-kinase / inositol-tetrakisphosphate 1-kinase: 124279382.
2) 1D-myo-Inositol 1,3,4,6-tetrakisphosphate <=> 1D-myo-Inositol 1,3,4,5,6-pentakisphosphate. ATP + 1D-myo-Inositol 1,3,4,6-tetrakisphosphate <=> ADP + 1D-myo-Inositol 1,3,4,5,6-pentakisphosphate (R03478, EC 2.7.1.140). Catalysed by inositol-polyphosphate multikinase: 124280531, 124282260, 124282261.
3) 1D-myo-Inositol 1,3,4,5,6-pentakisphosphate <=> Phytic acid. Phytic acid + ADP <=> 1D-myo-Inositol 1,3,4,5,6-pentakisphosphate + ATP (R05202, EC 2.7.1.158). Catalysed by inositol-pentakisphosphate 2-kinase: 124266492.

## Glycosaminoglycan biosynthesis, chondroitin sulfate backbone (module M00058, complete in this genome)
1) (Gal)2 (GlcA)1 (Xyl)1 (Ser)1 <=> (Gal)2 (GalNAc)1 (GlcA)1 (Xyl)1 (Ser)1. UDP-N-acetyl-D-galactosamine + G00157 <=> UDP + G00158 (R05929, EC 2.4.1.174). Catalysed by chondroitin sulfate N-acetylgalactosaminyltransferase 1/2: 124275673.
2) (Gal)2 (GalNAc)1 (GlcA)1 (Xyl)1 (Ser)1 <=> (Gal)2 (GalNAc)1 (GlcA)2 (Xyl)1 (Ser)1. UDP-D-glucuronate + G00158 <=> UDP + G00159 (R05931, EC 2.4.1.226). Catalysed by chondroitin polymerizing factor: 124281662; chondroitin sulfate synthase: 124258071, 124258239, 124260273, 124263383.
3) (Gal)2 (GalNAc)1 (GlcA)2 (Xyl)1 (Ser)1 <=> (Gal)2 (GalNAc)2 (GlcA)2 (Xyl)1 (Ser)1. UDP-N-acetyl-D-galactosamine + G00159 <=> UDP + G00160 (R05932, EC 2.4.1.175). Catalysed by chondroitin polymerizing factor: 124281662; chondroitin sulfate synthase: 124258071, 124258239, 124260273, 124263383.

## Glycosaminoglycan biosynthesis, heparan sulfate backbone (module M00059, complete in this genome)
1) (Gal)2 (GlcA)1 (Xyl)1 (Ser)1 <=> (Gal)2 (GlcA)1 (GlcNAc)1 (Xyl)1 (Ser)1. UDP-N-acetyl-D-glucosamine + G00157 <=> UDP + G00162 (R05930, EC 2.4.1.223). Catalysed by alpha-1,4-N-acetylglucosaminyltransferase EXTL3: 124256095.
2) (Gal)2 (GlcA)1 (GlcNAc)1 (Xyl)1 (Ser)1 <=> (Gal)2 (GlcA)2 (GlcNAc)1 (Xyl)1 (Ser)1. UDP-D-glucuronate + G00162 <=> UDP + G00163 (R05935, EC 2.4.1.225). Catalysed by glucuronyl/N-acetylglucosaminyl transferase EXT1: 124270731; glucuronyl/N-acetylglucosaminyl transferase EXT2: 124276925, 124282773.
3) (Gal)2 (GlcA)2 (GlcNAc)1 (Xyl)1 (Ser)1 <=> (Gal)2 (GlcA)2 (GlcNAc)2 (Xyl)1 (Ser)1. UDP-N-acetyl-D-glucosamine + G00163 <=> UDP + G00164 (R05936, EC 2.4.1.224). Catalysed by alpha-1,4-N-acetylglucosaminyltransferase EXTL3: 124256095.

## Proline biosynthesis, glutamate => proline (module M00015, complete in this genome)
1) L-Glutamate <=> L-Glutamyl 5-phosphate. ATP + L-Glutamate <=> ADP + L-Glutamyl 5-phosphate (R00239, EC 2.7.2.11). Catalysed by delta-1-pyrroline-5-carboxylate synthetase: 124272626.
2) L-Glutamyl 5-phosphate <=> L-Glutamate 5-semialdehyde. L-Glutamate 5-semialdehyde + Orthophosphate + NADP+ <=> L-Glutamyl 5-phosphate + NADPH + H+ (R03313, EC 1.2.1.41). Catalysed by delta-1-pyrroline-5-carboxylate synthetase: 124272626.
3) L-Glutamate 5-semialdehyde <=> (S)-1-Pyrroline-5-carboxylate. L-Glutamate 5-semialdehyde <=> (S)-1-Pyrroline-5-carboxylate + H2O (R03314). Non-enzymatic.
4) (S)-1-Pyrroline-5-carboxylate <=> L-Proline. Reaction R01251 (124288465, 124288501), as in step 3 of module M00972.

## Acylglycerol degradation (module M00098, complete in this genome)
1) Triacylglycerol <=> 1,2-Diacyl-sn-glycerol. Triacylglycerol + H2O <=> 1,2-Diacyl-sn-glycerol + Fatty acid (R02250, EC 3.1.1.3). Catalysed by bile salt-stimulated lipase: 124287091, 124287092, 124287232, 124287233, 124287234, 124287237, 124287972; pancreatic triacylglycerol lipase: 124260548, 124260550, 124267727, 124270321, 124275790; pancreatic lipase-related protein 1: 124264404, 124277352; pancreatic lipase-related protein 3: 124260545, 124265595.
2) 1,2-Diacyl-sn-glycerol <=> 1-Acylglycerol. 1,2-Diacyl-sn-glycerol + H2O <=> 1-Acylglycerol + Fatty acid (R02687, EC 3.1.1.3). Catalysed by bile salt-stimulated lipase: 124287091, 124287092, 124287232, 124287233, 124287234, 124287237, 124287972; pancreatic triacylglycerol lipase: 124260548, 124260550, 124267727, 124270321, 124275790; pancreatic lipase-related protein 1: 124264404, 124277352; pancreatic lipase-related protein 3: 124260545, 124265595.
3) 1-Acylglycerol <=> Glycerol. 1-Acylglycerol + H2O <=> Glycerol + Fatty acid (R01351, EC 3.1.1.23). Catalysed by acylglycerol lipase: 124279210; abhydrolase domain-containing protein 16A: 124278723, 124284198.

## Propanoyl-CoA metabolism, propanoyl-CoA => succinyl-CoA (module M00741, complete in this genome)
1) Propanoyl-CoA <=> (S)-Methylmalonyl-CoA. ATP + Propanoyl-CoA + HCO3- <=> ADP + Orthophosphate + (S)-Methylmalonyl-CoA (R01859, EC 6.4.1.3). Catalysed by propionyl-CoA carboxylase alpha subunit: 124273260; propionyl-CoA carboxylase beta subunit: 124262142.
2) (S)-Methylmalonyl-CoA <=> (R)-Methylmalonyl-CoA. (R)-Methylmalonyl-CoA <=> (S)-Methylmalonyl-CoA (R02765, EC 5.1.99.1). Catalysed by methylmalonyl-CoA/ethylmalonyl-CoA epimerase: 124253380.
3) (R)-Methylmalonyl-CoA <=> Succinyl-CoA (R00833, EC 5.4.99.2). Catalysed by methylmalonyl-CoA mutase: 124283386.

## UDP-Glc biosynthesis, Glc => UDP-Glc (module M00549, complete in this genome)
1) alpha-D-Glucose <=> alpha-D-Glucose 6-phosphate. Reaction R01786 (124274593, 124274594, 124282796), as in step 1 of module M00001.
2) alpha-D-Glucose 6-phosphate <=> D-Glucose 1-phosphate. D-Glucose 1-phosphate <=> alpha-D-Glucose 6-phosphate (R00959, EC 5.4.2.2). Catalysed by phosphoglucomutase: 124261968; phosphoglucomutase / phosphopentomutase: 124271916.
3) D-Glucose 1-phosphate <=> UDP-glucose. UTP + D-Glucose 1-phosphate <=> Diphosphate + UDP-glucose (R00289, EC 2.7.7.9). Catalysed by UTP--glucose-1-phosphate uridylyltransferase: 124285386.

## Betaine biosynthesis, choline => betaine (module M00555, complete in this genome)
1) Choline <=> Betaine aldehyde. Choline + Acceptor <=> Betaine aldehyde + Reduced acceptor (R01025, EC 1.1.99.1). Catalysed by choline dehydrogenase: 124262239.
2) Betaine aldehyde <=> Betaine. Betaine aldehyde + NAD+ + H2O <=> Betaine + NADH + 2 H+ (R02565, EC 1.2.1.8). Catalysed by aldehyde dehydrogenase family 7 member A1: 124268093. Alternatively: Betaine aldehyde + NADP+ + H2O <=> Betaine + NADPH + 2 H+ (R02566, EC 1.2.1.8). Catalysed by aldehyde dehydrogenase family 7 member A1: 124268093.

## Phosphatidylcholine (PC) biosynthesis, choline => PC (module M00090, complete in this genome)
1) Choline <=> Choline phosphate. ATP + Choline <=> ADP + Choline phosphate (R01021, EC 2.7.1.32). Catalysed by choline/ethanolamine kinase: 124275698.
2) Choline phosphate <=> CDP-choline. CTP + Choline phosphate <=> Diphosphate + CDP-choline (R01890, EC 2.7.7.15). Catalysed by choline-phosphate cytidylyltransferase: 124259890.
3) CDP-choline <=> Phosphatidylcholine. CDP-choline + 1,2-Diacyl-sn-glycerol <=> CMP + Phosphatidylcholine (R01321, EC 2.7.8.2). Catalysed by choline/ethanolamine phosphotransferase: 124288320.

## Phosphatidylcholine (PC) biosynthesis, PE => PC (module M00091, complete in this genome)
1) Phosphatidylethanolamine <=> Phosphatidyl-N-methylethanolamine. S-Adenosyl-L-methionine + Phosphatidylethanolamine <=> S-Adenosyl-L-homocysteine + Phosphatidyl-N-methylethanolamine (R02056, EC 2.1.1.17). Catalysed by phosphatidylethanolamine/phosphatidyl-N-methylethanolamine N-methyltransferase: 124274767.
2) Phosphatidyl-N-methylethanolamine <=> Phosphatidyl-N-dimethylethanolamine. S-Adenosyl-L-methionine + Phosphatidyl-N-methylethanolamine <=> S-Adenosyl-L-homocysteine + Phosphatidyl-N-dimethylethanolamine (R03424, EC 2.1.1.71). Catalysed by phosphatidylethanolamine/phosphatidyl-N-methylethanolamine N-methyltransferase: 124274767.
3) Phosphatidyl-N-dimethylethanolamine <=> Phosphatidylcholine. S-Adenosyl-L-methionine + Phosphatidyl-N-dimethylethanolamine <=> S-Adenosyl-L-homocysteine + Phosphatidylcholine (R01320, EC 2.1.1.71). Catalysed by phosphatidylethanolamine/phosphatidyl-N-methylethanolamine N-methyltransferase: 124274767.

## Phosphatidylethanolamine (PE) biosynthesis, ethanolamine => PE (module M00092, complete in this genome)
1) Ethanolamine <=> Ethanolamine phosphate. ATP + Ethanolamine <=> ADP + Ethanolamine phosphate (R01468, EC 2.7.1.82). Catalysed by ethanolamine kinase: 124281835; choline/ethanolamine kinase: 124275698.
2) Ethanolamine phosphate <=> CDP-ethanolamine. CTP + Ethanolamine phosphate <=> Diphosphate + CDP-ethanolamine (R02038, EC 2.7.7.14). Catalysed by ethanolamine-phosphate cytidylyltransferase: 124263206, 124263221.
3) CDP-ethanolamine <=> Phosphatidylethanolamine. CDP-ethanolamine + 1,2-Diacyl-sn-glycerol <=> CMP + Phosphatidylethanolamine (R02057, EC 2.7.8.1). Catalysed by ethanolaminephosphotransferase: 124253688; choline/ethanolamine phosphotransferase: 124288320.

## Glycogen biosynthesis, glucose-1P => glycogen/starch (module M00854, complete in this genome)
1) D-Glucose 1-phosphate <=> UDP-glucose. Reaction R00289 (124285386), as in step 3 of module M00549.
2) UDP-glucose <=> Amylose. UDP-glucose + Amylose <=> UDP + Amylose (R00292, EC 2.4.1.11). Catalysed by glycogen synthase: 124281788; glycogenin: 124260761, 124279938.
3) From the substrate of step 1: D-Glucose 1-phosphate <=> ADP-glucose. Reaction R00948. No gene is listed for this step.
4) ADP-glucose <=> Amylose. Reaction R02421. No gene is listed for this step.
5) Amylose <=> Starch (R02110, EC 2.4.1.18). Catalysed by 1,4-alpha-glucan branching enzyme: 124282718.

## Lipoic acid biosynthesis, animals and bacteria, octanoyl-ACP => dihydrolipoyl-H => dihydrolipoyl-E2 (module M00883, complete in this genome)
1) Octanoyl-[acp] <=> [Glycine cleavage system H]-N6-octanoyl-L-lysine. Octanoyl-[acp] + Glycine cleavage system H <=> [Glycine cleavage system H]-N6-octanoyl-L-lysine + Acyl-carrier protein (R12428, EC 2.3.1.181). Catalysed by lipoyl(octanoyl) transferase 2: 124277293.
2) [Glycine cleavage system H]-N6-octanoyl-L-lysine <=> Dihydrolipoylprotein. [Glycine cleavage system H]-N6-octanoyl-L-lysine + [Fe-S] cluster scaffold protein carrying a [4Fe-4S]2+ cluster + 2 S-Adenosyl-L-methionine + 2 Reduced [2Fe-2S] ferredoxin + 8 H+ <=> Dihydrolipoylprotein + [Fe-S] cluster scaffold protein + 2 Hydrogen sulfide + 4 Fe2+ + 2 L-Methionine + 2 5'-Deoxyadenosine + 2 Oxidized [2Fe-2S] ferredoxin (R12424, EC 2.8.1.8). Catalysed by lipoyl synthase: 124262292.
3) Dihydrolipoylprotein <=> Enzyme N6-(dihydrolipoyl)lysine. Dihydrolipoylprotein + Lipoyl-carrier protein E2 <=> Glycine cleavage system H + Enzyme N6-(dihydrolipoyl)lysine (R12432, EC 2.3.1.204). Catalysed by lipoyltransferase 1: 124291342.

## GDP-Man biosynthesis, Man => GDP-Man (module M01015, complete in this genome)
1) D-Mannose <=> D-Mannose 6-phosphate. ATP + D-Mannose <=> ADP + D-Mannose 6-phosphate (R01326, EC 2.7.1.1). Catalysed by hexokinase: 124274593, 124274594, 124282796.
2) D-Mannose 6-phosphate <=> D-Mannose 1-phosphate (R01818, EC 5.4.2.8). Catalysed by phosphomannomutase: 124277998.
3) D-Mannose 1-phosphate <=> GDP-mannose. GTP + D-Mannose 1-phosphate <=> Diphosphate + GDP-mannose (R00885, EC 2.7.7.13). Catalysed by mannose-1-phosphate guanylyltransferase: 124281975.

## GABA biosynthesis, eukaryotes, putrescine => GABA (module M00135, complete in this genome)
1) Putrescine <=> N-Acetylputrescine. Reaction R01156. No gene is listed for this step.
2) N-Acetylputrescine <=> N4-Acetylaminobutanal. N-Acetylputrescine + H2O + Oxygen <=> N4-Acetylaminobutanal + Ammonia + Hydrogen peroxide (R04025, EC 1.4.3.4). Catalysed by monoamine oxidase: 124253219, 124256345, 124256349, 124269312, 124269338, 124269339, 124270337, 124277133, 124283389, 124288115.
3) N4-Acetylaminobutanal <=> 4-Acetamidobutanoate. N4-Acetylaminobutanal + NAD+ + H2O <=> 4-Acetamidobutanoate + NADH + H+ (R05050, EC 1.2.1.3). Catalysed by aldehyde dehydrogenase (NAD+): 124253059, 124262282, 124266422, 124267498, 124288952; aldehyde dehydrogenase family 9 member A1: 124264878; aldehyde dehydrogenase family 7 member A1: 124268093.
4) 4-Acetamidobutanoate <=> 4-Aminobutanoate. Reaction R01987. No gene is listed for this step.

## Lactosylceramide biosynthesis (module M00066, complete in this genome)
1) N-Acylsphingosine <=> Glucosylceramide. UDP-glucose + N-Acylsphingosine <=> UDP + Glucosylceramide (R01497, EC 2.4.1.80). Catalysed by ceramide glucosyltransferase: 124256637, 124260052, 124289638.
2) Glucosylceramide <=> Lactosylceramide. Glucosylceramide + UDP-alpha-D-galactose <=> Lactosylceramide + UDP (R03354, EC 2.4.1.274). Catalysed by beta-1,4-galactosyltransferase 6: 124286114; beta-1,4-galactosyltransferase 5: 124252644.

## Glutathione biosynthesis, glutamate => glutathione (module M00118, complete in this genome)
1) L-Glutamate <=> gamma-L-Glutamyl-L-cysteine. ATP + L-Glutamate + L-Cysteine <=> ADP + Orthophosphate + gamma-L-Glutamyl-L-cysteine (R00894, EC 6.3.2.2). Catalysed by glutamate---cysteine ligase catalytic subunit: 124254571; glutamate---cysteine ligase regulatory subunit: 124269740.
2) gamma-L-Glutamyl-L-cysteine <=> Glutathione. ATP + gamma-L-Glutamyl-L-cysteine + Glycine <=> ADP + Orthophosphate + Glutathione (R00497, EC 6.3.2.3). Catalysed by glutathione synthase: 124254240, 124254242, 124254278, 124254279, 124254281.

## Sphingosine degradation (module M00100, complete in this genome)
1) Sphingosine <=> Sphingosine 1-phosphate. Sphingosine + ATP <=> Sphingosine 1-phosphate + ADP (R01926, EC 2.7.1.91). Catalysed by sphingosine kinase: 124282272.
2) Sphingosine 1-phosphate <=> Ethanolamine phosphate. Sphingosine 1-phosphate <=> Ethanolamine phosphate + Hexadecenal (R06516, EC 4.1.2.27). Catalysed by sphinganine-1-phosphate aldolase: 124261393, 124274207.

## Glycogen degradation, glycogen => glucose-6P (module M00855, complete in this genome)
1) Starch <=> D-Glucose 1-phosphate. Starch + Orthophosphate <=> Amylose + D-Glucose 1-phosphate (R02111, EC 2.4.1.1). Catalysed by glycogen phosphorylase: 124285382; glycogen debranching enzyme: 124254862.
2) D-Glucose 1-phosphate <=> D-Glucose 6-phosphate (R08639, EC 5.4.2.2). Catalysed by phosphoglucomutase: 124261968.

## GDP-L-Fuc biosynthesis, GDP-Man => GDP-L-Fuc (module M01016, complete in this genome)
1) GDP-mannose <=> GDP-4-dehydro-6-deoxy-D-mannose. GDP-mannose <=> GDP-4-dehydro-6-deoxy-D-mannose + H2O (R00888, EC 4.2.1.47). Catalysed by GDPmannose 4,6-dehydratase: 124268413.
2) GDP-4-dehydro-6-deoxy-D-mannose <=> GDP-L-fucose. GDP-L-fucose + NADP+ <=> GDP-4-dehydro-6-deoxy-D-mannose + NADPH + H+ (R05692, EC 1.1.1.271). Catalysed by GDP-L-fucose synthase: 124281739.

## GDP-L-Fuc biosynthesis, L-Fuc => GDP-L-Fuc (module M01001, complete in this genome)
1) L-Fucose <=> L-Fucose 1-phosphate. ATP + L-Fucose <=> ADP + L-Fucose 1-phosphate (R03161, EC 2.7.1.52). Catalysed by fucokinase: 124282926.
2) L-Fucose 1-phosphate <=> GDP-L-fucose. GTP + L-Fucose 1-phosphate <=> Diphosphate + GDP-L-fucose (R01951, EC 2.7.7.30). Catalysed by fucose-1-phosphate guanylyltransferase: 124269146.

## Bile acid biosynthesis, cholesterol => cholate/chenodeoxycholate (module M00104, partly present)
1) Cholesterol <=> 7alpha-Hydroxycholesterol. Cholesterol + Oxygen + [Reduced NADPH---hemoprotein reductase] <=> 7alpha-Hydroxycholesterol + [Oxidized NADPH---hemoprotein reductase] + H2O (R01463, EC 1.14.14.23). Catalysed by cholesterol 7alpha-monooxygenase: 124258679.
2) 7alpha-Hydroxycholesterol <=> 7alpha-Hydroxycholest-4-en-3-one. Reaction R04263. No gene is listed for this step.
3) 7alpha-Hydroxycholest-4-en-3-one <=> 4-Cholesten-7alpha,12alpha-diol-3-one. Reaction R04826. No gene is listed for this step.
4) 4-Cholesten-7alpha,12alpha-diol-3-one <=> 7alpha,12alpha-Dihydroxy-5beta-cholestan-3-one. Reaction R04823. No gene is listed for this step.
5) 7alpha,12alpha-Dihydroxy-5beta-cholestan-3-one <=> 3alpha,7alpha,12alpha-Trihydroxy-5beta-cholestane. Reaction R04824 or R04825. No gene is listed for this step.
6) 3alpha,7alpha,12alpha-Trihydroxy-5beta-cholestane <=> 3alpha,7alpha,12alpha,26-Tetrahydroxy-5beta-cholestane. 3alpha,7alpha,12alpha-Trihydroxy-5beta-cholestane + Oxygen + 2 H+ + 2 Reduced adrenal ferredoxin <=> 3alpha,7alpha,12alpha,26-Tetrahydroxy-5beta-cholestane + H2O + 2 Oxidized adrenal ferredoxin (R04807, EC 1.14.15.15). Catalysed by cholestanetriol 26-monooxygenase: 124282300, 124282301.
7) 3alpha,7alpha,12alpha,26-Tetrahydroxy-5beta-cholestane <=> 3alpha,7alpha,12alpha-Trihydroxy-5beta-cholestan-26-al (R08759, EC 1.14.15.15). Catalysed by cholestanetriol 26-monooxygenase: 124282300, 124282301.
8) 3alpha,7alpha,12alpha-Trihydroxy-5beta-cholestan-26-al <=> 3alpha,7alpha,12alpha-Trihydroxy-5beta-cholestanoate. 3alpha,7alpha,12alpha-Trihydroxy-5beta-cholestan-26-al + Oxygen + 2 H+ + 2 Reduced adrenal ferredoxin <=> 3alpha,7alpha,12alpha-Trihydroxy-5beta-cholestanoate + H2O + 2 Oxidized adrenal ferredoxin (R08761, EC 1.14.15.15). Catalysed by cholestanetriol 26-monooxygenase: 124282300, 124282301.
9) 3alpha,7alpha,12alpha-Trihydroxy-5beta-cholestanoate <=> (25R)-3alpha,7alpha,12alpha-Trihydroxy-5beta-cholestan-26-oyl-CoA. Reaction R08733. No gene is listed for this step.
10) (25R)-3alpha,7alpha,12alpha-Trihydroxy-5beta-cholestan-26-oyl-CoA <=> (25S)-3alpha,7alpha,12alpha-Trihydroxy-5beta-cholestan-26-oyl-CoA (R08734, EC 5.1.99.4). Catalysed by alpha-methylacyl-CoA racemase: 124288965.
11) (25S)-3alpha,7alpha,12alpha-Trihydroxy-5beta-cholestan-26-oyl-CoA <=> (24E)-3alpha,7alpha,12alpha-Trihydroxy-5beta-cholest-24-enoyl-CoA. Reaction R08735. No gene is listed for this step.
12) (24E)-3alpha,7alpha,12alpha-Trihydroxy-5beta-cholest-24-enoyl-CoA <=> (24R,25R)-3alpha,7alpha,12alpha,24-Tetrahydroxy-5beta-cholestanoyl-CoA. (24R,25R)-3alpha,7alpha,12alpha,24-Tetrahydroxy-5beta-cholestanoyl-CoA <=> (24E)-3alpha,7alpha,12alpha-Trihydroxy-5beta-cholest-24-enoyl-CoA + H2O (R04813, EC 4.2.1.107). Catalysed by (3R)-3-hydroxyacyl-CoA dehydrogenase / 3a,7a,12a-trihydroxy-5b-cholest-24-enoyl-CoA hydratase / enoyl-CoA hydratase 2: 124264477.
13) (24R,25R)-3alpha,7alpha,12alpha,24-Tetrahydroxy-5beta-cholestanoyl-CoA <=> 3alpha,7alpha,12alpha-Trihydroxy-5beta-24-oxocholestanoyl-CoA. (24R,25R)-3alpha,7alpha,12alpha,24-Tetrahydroxy-5beta-cholestanoyl-CoA + NAD+ <=> 3alpha,7alpha,12alpha-Trihydroxy-5beta-24-oxocholestanoyl-CoA + NADH + H+ (R04812, EC 1.1.1.-). Catalysed by (3R)-3-hydroxyacyl-CoA dehydrogenase / 3a,7a,12a-trihydroxy-5b-cholest-24-enoyl-CoA hydratase / enoyl-CoA hydratase 2: 124264477.
14) 3alpha,7alpha,12alpha-Trihydroxy-5beta-24-oxocholestanoyl-CoA <=> Choloyl-CoA. Propanoyl-CoA + Choloyl-CoA <=> CoA + 3alpha,7alpha,12alpha-Trihydroxy-5beta-24-oxocholestanoyl-CoA (R03719, EC 2.3.1.176). Catalysed by sterol carrier protein 2: 124279878, 124292508.
15) Choloyl-CoA <=> Cholic acid. Choloyl-CoA + H2O <=> Cholic acid + CoA (R07296, EC 3.1.2.27). Catalysed by bile acid-CoA:amino acid N-acyltransferase: 124268350, 124270995, 124270996, 124270998, 124276134, 124277115, 124277116; acyl-CoA thioesterase 8: 124287001, 124287035.
16) From the product of step 2: 7alpha-Hydroxycholest-4-en-3-one <=> 7alpha-Hydroxy-5beta-cholestan-3-one. Reaction R04817. No gene is listed for this step.
17) 7alpha-Hydroxy-5beta-cholestan-3-one <=> 3alpha,7alpha-Dihydroxy-5beta-cholestane. Reaction R04818 or R04819. No gene is listed for this step.
18) 3alpha,7alpha-Dihydroxy-5beta-cholestane <=> 3alpha,7alpha,26-Trihydroxy-5beta-cholestane. 3alpha,7alpha-Dihydroxy-5beta-cholestane + Oxygen + 2 H+ + 2 Reduced adrenal ferredoxin <=> 3alpha,7alpha,26-Trihydroxy-5beta-cholestane + H2O + 2 Oxidized adrenal ferredoxin (R04806, EC 1.14.15.15). Catalysed by cholestanetriol 26-monooxygenase: 124282300, 124282301.
19) 3alpha,7alpha,26-Trihydroxy-5beta-cholestane <=> 3alpha,7alpha-Dihydroxy-5beta-cholestan-26-al (R08758, EC 1.14.15.15). Catalysed by cholestanetriol 26-monooxygenase: 124282300, 124282301.
20) 3alpha,7alpha-Dihydroxy-5beta-cholestan-26-al <=> 3alpha,7alpha-Dihydroxy-5beta-cholestanate. 3alpha,7alpha-Dihydroxy-5beta-cholestan-26-al + Oxygen + 2 H+ + 2 Reduced adrenal ferredoxin <=> 3alpha,7alpha-Dihydroxy-5beta-cholestanate + H2O + 2 Oxidized adrenal ferredoxin (R08760, EC 1.14.15.15). Catalysed by cholestanetriol 26-monooxygenase: 124282300, 124282301.
21) 3alpha,7alpha-Dihydroxy-5beta-cholestanate <=> (25R)-3alpha,7alpha-Dihydroxy-5beta-cholestanoyl-CoA. Reaction R08738. No gene is listed for this step.
22) (25R)-3alpha,7alpha-Dihydroxy-5beta-cholestanoyl-CoA <=> (25S)-3alpha,7alpha-Dihydroxy-5beta-cholestanoyl-CoA (R08739, EC 5.1.99.4). Catalysed by alpha-methylacyl-CoA racemase: 124288965.
23) (25S)-3alpha,7alpha-Dihydroxy-5beta-cholestanoyl-CoA <=> (24E)-3alpha,7alpha-Dihydroxy-5beta-cholest-24-enoyl-CoA. Reaction R08740. No gene is listed for this step.
24) (24E)-3alpha,7alpha-Dihydroxy-5beta-cholest-24-enoyl-CoA <=> (24R,25R)-3alpha,7alpha,24-Trihydroxy-5beta-cholestanoyl-CoA. (24E)-3alpha,7alpha-Dihydroxy-5beta-cholest-24-enoyl-CoA + H2O <=> (24R,25R)-3alpha,7alpha,24-Trihydroxy-5beta-cholestanoyl-CoA (R04809, EC 4.2.1.107). Catalysed by (3R)-3-hydroxyacyl-CoA dehydrogenase / 3a,7a,12a-trihydroxy-5b-cholest-24-enoyl-CoA hydratase / enoyl-CoA hydratase 2: 124264477.
25) (24R,25R)-3alpha,7alpha,24-Trihydroxy-5beta-cholestanoyl-CoA <=> 3alpha,7alpha-Dihydroxy-5beta-24-oxocholestanoyl-CoA. (24R,25R)-3alpha,7alpha,24-Trihydroxy-5beta-cholestanoyl-CoA + NAD+ <=> 3alpha,7alpha-Dihydroxy-5beta-24-oxocholestanoyl-CoA + NADH + H+ (R04810, EC 1.1.1.-). Catalysed by (3R)-3-hydroxyacyl-CoA dehydrogenase / 3a,7a,12a-trihydroxy-5b-cholest-24-enoyl-CoA hydratase / enoyl-CoA hydratase 2: 124264477.
26) 3alpha,7alpha-Dihydroxy-5beta-24-oxocholestanoyl-CoA <=> Chenodeoxycholoyl-CoA. Propanoyl-CoA + Chenodeoxycholoyl-CoA <=> CoA + 3alpha,7alpha-Dihydroxy-5beta-24-oxocholestanoyl-CoA (R04811, EC 2.3.1.176). Catalysed by sterol carrier protein 2: 124279878, 124292508.
27) Chenodeoxycholoyl-CoA <=> Chenodeoxycholate. Chenodeoxycholate + CoA <=> Chenodeoxycholoyl-CoA + H2O (R03974, EC 3.1.2.27). Catalysed by bile acid-CoA:amino acid N-acyltransferase: 124268350, 124270995, 124270996, 124270998, 124276134, 124277115, 124277116; acyl-CoA thioesterase 8: 124287001, 124287035.

## N-glycan precursor biosynthesis (module M00055, partly present)
1) Dolichyl phosphate <=> N-Acetyl-D-glucosaminyldiphosphodolichol. UDP-N-acetyl-alpha-D-glucosamine + Dolichyl phosphate <=> UMP + N-Acetyl-D-glucosaminyldiphosphodolichol (R05969, EC 2.7.8.15). Catalysed by UDP-N-acetylglucosamine--dolichyl-phosphate N-acetylglucosaminephosphotransferase: 124290917.
2) N-Acetyl-D-glucosaminyldiphosphodolichol <=> N,N'-Chitobiosyldiphosphodolichol. UDP-N-acetyl-D-glucosamine + N-Acetyl-D-glucosaminyldiphosphodolichol <=> UDP + N,N'-Chitobiosyldiphosphodolichol (R05970, EC 2.4.1.141). Catalysed by beta-1,4-N-acetylglucosaminyltransferase: 124270491.
3) N,N'-Chitobiosyldiphosphodolichol <=> (GlcNAc)2 (Man)1 (PP-Dol)1. GDP-D-mannose + N,N'-Chitobiosyldiphosphodolichol <=> GDP + G00003 (R05972, EC 2.4.1.142). Catalysed by beta-1,4-mannosyltransferase: 124280908.
4) (GlcNAc)2 (Man)1 (PP-Dol)1 <=> (GlcNAc)2 (Man)2 (PP-Dol)1. GDP-D-mannose + G00003 <=> GDP + G00004 (R05973, EC 2.4.1.132). Catalysed by alpha-1,3/alpha-1,6-mannosyltransferase: 124263783.
5) (GlcNAc)2 (Man)2 (PP-Dol)1 <=> (GlcNAc)2 (Man)3 (PP-Dol)1. GDP-D-mannose + G00004 <=> GDP + G00005 (R06238, EC 2.4.1.257). Catalysed by alpha-1,3/alpha-1,6-mannosyltransferase: 124263783.
6) (GlcNAc)2 (Man)3 (PP-Dol)1 <=> (GlcNAc)2 (Man)4 (PP-Dol)1. G00005 + GDP-D-mannose <=> G10526 + GDP (R06127, EC 2.4.1.131). Catalysed by alpha-1,2-mannosyltransferase: 124261036.
7) (GlcNAc)2 (Man)4 (PP-Dol)1 <=> (GlcNAc)2 (Man)5 (PP-Dol)1. G10526 + GDP-D-mannose <=> G00006 + GDP (R06128, EC 2.4.1.131). Catalysed by alpha-1,2-mannosyltransferase: 124261036.
8) (GlcNAc)2 (Man)5 (PP-Dol)1 <=> (GlcNAc)2 (Man)6 (PP-Dol)1. Dolichyl phosphate D-mannose + G00006 <=> Dolichyl phosphate + G10595 (R06258, EC 2.4.1.258). Catalysed by alpha-1,3-mannosyltransferase: 124287112.
9) (GlcNAc)2 (Man)6 (PP-Dol)1 <=> (GlcNAc)2 (Man)7 (PP-Dol)1. Dolichyl phosphate D-mannose + G10595 <=> Dolichyl phosphate + G10596 (R06259, EC 2.4.1.259). Catalysed by alpha-1,2-mannosyltransferase: 124262141.
10) (GlcNAc)2 (Man)7 (PP-Dol)1 <=> (GlcNAc)2 (Man)8 (PP-Dol)1. Dolichyl phosphate D-mannose + G10596 <=> Dolichyl phosphate + G10597 (R06260, EC 2.4.1.260). Catalysed by alpha-1,6-mannosyltransferase: 124283281.
11) (GlcNAc)2 (Man)8 (PP-Dol)1 <=> (GlcNAc)2 (Man)9 (PP-Dol)1. Dolichyl phosphate D-mannose + G10597 <=> Dolichyl phosphate + G00007 (R06261, EC 2.4.1.261). Catalysed by alpha-1,2-mannosyltransferase: 124262141.
